One subsystem of AGORA2 Acinetobacter baumannii AB 1649 8, a genome-scale metabolic model of Acinetobacter baumannii AB 1649 8, version 2.01: 17 reactions and 21 genes.

1. ATP phosphoribosyltransferase, EC 2.4.2.17
   ATP + 5-Phospho-alpha-D-ribose 1-diphosphate -> Diphosphate + 1-(5-Phosphoribosyl)-ATP  (cytosol)
   Genes: 1221249.3.1488_2.peg

2. phosphoribosyl-ATP pyrophosphatase, EC 3.6.1.31
   H2O + 1-(5-Phosphoribosyl)-ATP -> H+ + Diphosphate + 1-(5-Phosphoribosyl)-AMP  (cytosol)
   Genes: 1221249.3.558_5_4.peg

3. phosphoribosyl-AMP cyclohydrolase, EC 3.5.4.19
   H2O + 1-(5-Phosphoribosyl)-AMP -> 1-(5-Phosphoribosyl)-5-[(5-phosphoribosylamino)methylideneamino]imidazole-4-carboxamide  (cytosol)
   Genes: 1221249.3.558_5_4.peg

4. 1-(5-phosphoribosyl)-5-[(5-phosphoribosylamino)methylideneamino)imidazole-4-carboxamide isomerase, EC 5.3.1.16
   1-(5-Phosphoribosyl)-5-[(5-phosphoribosylamino)methylideneamino]imidazole-4-carboxamide <-> 5-[(5-phospho-1-deoxyribulos-1-ylamino)methylideneamino]-1-(5-phosphoribosyl)imidazole-4-carboxamide  (cytosol)
   Genes: 1221249.3.2637_6.peg

5. Imidazole-glycerol-3-phosphate synthase, EC 2.4.2.-
   L-glutamine + 5-[(5-phospho-1-deoxyribulos-1-ylamino)methylideneamino]-1-(5-phosphoribosyl)imidazole-4-carboxamide -> 5-Amino-1-(5-Phospho-D-ribosyl)imidazole-4-carboxamide + D-erythro-1-(Imidazol-4-yl)glycerol 3-phosphate + L-glutamate + H+  (cytosol)
   Genes: 1221249.3.2640_7.peg

6. imidazoleglycerol-phosphate dehydratase, EC 4.2.1.19
   D-erythro-1-(Imidazol-4-yl)glycerol 3-phosphate -> H2O + 3-(Imidazol-4-yl)-2-oxopropyl phosphate  (cytosol)
   Genes: 1221249.3.2641_8.peg

7. Histidinol-phosphate aminotransferase (EC 2.6.1.9)
   2-Oxoglutarate + L-Histidinol phosphate <-> L-glutamate + 3-(Imidazol-4-yl)-2-oxopropyl phosphate  (cytosol)
   Genes: 1221249.3.1737_9.peg

8. histidinol-phosphatase, EC 3.1.3.15
   H2O + L-Histidinol phosphate -> L-Histidinol + phosphate  (cytosol)

9. histidinol dehydrogenase, EC 1.1.1.23
   H2O + L-Histidinol + 2 NAD+ -> 3 H+ + L-histidine + 2 NADH  (cytosol)
   Genes: 1221249.3.1736_15.peg

10. Histidase, EC 4.3.1.3
   L-histidine -> Ammonium + Urocanate  (cytosol)
   Genes: B745_RS0103680

11. Urocanase, EC 4.2.1.49
   H2O + Urocanate -> 4-Imidazolone-5-propanoate  (cytosol)
   Genes: B745_RS0103685

12. Imidazolonepropionase, EC 3.5.2.7
   4-Imidazolone-5-propanoate + H2O -> N-Formimidoyl-L-glutamate + H+  (cytosol)
   Genes: B745_RS0103670

13. formimidoylglutamase, EC 3.5.3.8
   N-Formimidoyl-L-glutamate + H2O + H+ -> Formamide + L-glutamate  (cytosol)
   Genes: B745_RS0103665

14. L-histidinol:NAD+ oxidoreductase
   L-Histidinol + NAD+ <-> H+ + L-Histidinal + NADH  (cytosol)
   Genes: B745_RS0108965

15. L-histidinal:NAD+ oxidoreductase
   H2O + L-Histidinal + NAD+ -> 2 H+ + L-histidine + NADH  (cytosol)
   Genes: B745_RS0108965

16. Imidazole Acetaldeyde Dehydrogenase, EC 1.2.1.3
   H2O + imidazole-4-acetaldehyde + NAD+ -> 2 H+ + imidazol-4-ylacetate + NADH  (cytosol)
   Genes: B745_RS0114890 or B745_RS0115600 or B745_RS0110405 or B745_RS0108605 or B745_RS0102400 or B745_RS0110720 or B745_RS0104205 or B745_RS0116190

17. iad[c] amidohydrolase, EC 3.5.1.4
   H2O + Indole-3-acetamide -> indole-3-acetate + Ammonium  (cytosol)
   Genes: B745_RS0107460

Subsystem: Histidine metabolism